Glyoxylate and dicarboxylate metabolism - Acinetobacter baumannii D1279779
KEGG pathway abad00630
Organism: Acinetobacter baumannii D1279779 (Prokaryotes > Bacteria > other Gammaproteobacteria > Acinetobacter)
The steps and any description are KEGG's general ones. This genome's genes are matched to them by orthology.
Class: Metabolism > Carbohydrate metabolism

Glyoxylate cycle (module M00012, complete in this genome)
(1) Acetyl-CoA + Oxaloacetate <=> Citrate. Citrate + CoA <=> Acetyl-CoA + H2O + Oxaloacetate (R00351, EC 2.3.3.1, 2.3.3.5). Catalysed by citrate synthase: gltA (ABD1_26580); 2-methylcitrate synthase: prpC (ABD1_00770).
(2) Citrate <=> cis-Aconitate. Citrate <=> cis-Aconitate + H2O (R01325, EC 4.2.1.3). Catalysed by aconitate hydratase: acnA (ABD1_05220); aconitate hydratase 2 / 2-methylisocitrate dehydratase: acnB (ABD1_21280).
(3) cis-Aconitate <=> Isocitrate. Isocitrate <=> cis-Aconitate + H2O (R01900, EC 4.2.1.3). Catalysed by aconitate hydratase: acnA; aconitate hydratase 2 / 2-methylisocitrate dehydratase: acnB.
(4) Isocitrate => Glyoxylate. Isocitrate <=> Succinate + Glyoxylate (R00479, EC 4.1.3.1). Catalysed by isocitrate/methylisocitrate lyase: aceA (ABD1_09620).
(5) Acetyl-CoA + Glyoxylate <=> (S)-Malate. (S)-Malate + CoA <=> Acetyl-CoA + H2O + Glyoxylate (R00472, EC 2.3.3.9). Catalysed by malate synthase: glcB (ABD1_15890).
(6) (S)-Malate <=> Oxaloacetate. (S)-Malate + NAD+ <=> Oxaloacetate + NADH + H+ (R00342, EC 1.1.1.37). Catalysed by malate dehydrogenase: mdh (ABD1_29100).

Further reactions
  Acetyl-CoA => Acetoacetyl-CoA. 2 Acetyl-CoA <=> CoA + Acetoacetyl-CoA (R00238, EC 2.3.1.9). Catalysed by acetyl-CoA C-acetyltransferase: atoB (ABD1_17240), ABD1_20580, ABD1_27880, ABD1_27970.
  Propanoyl-CoA => (S)-Methylmalonyl-CoA. ATP + Propanoyl-CoA + HCO3- <=> ADP + Orthophosphate + (S)-Methylmalonyl-CoA (R01859, EC 6.4.1.3). Catalysed by acetyl-CoA/propionyl-CoA/long-chain acyl-CoA carboxylase, biotin carboxylase, biotin carboxyl carrier protein: bccA (ABD1_12950).
  2-Phosphoglycolate => Glycolate. 2-Phosphoglycolate + H2O <=> Glycolate + Orthophosphate (R01334, EC 3.1.3.18). Catalysed by phosphoglycolate phosphatase: gph (ABD1_02550), ABD1_03740, ABD1_07780, ABD1_33020.
  Hydrogen peroxide => Oxygen. 2 Hydrogen peroxide <=> Oxygen + 2 H2O (R00009, EC 1.11.1.6). Catalysed by catalase: ABD1_13870, katB (ABD1_32840).
  Glycine => L-Serine. 5,10-Methylenetetrahydrofolate + Glycine + H2O <=> Tetrahydrofolate + L-Serine (R00945, EC 2.1.2.1). Catalysed by glycine hydroxymethyltransferase: glyA (ABD1_23060).
  Hydroxypyruvate => D-Glycerate. D-Glycerate + NAD+ <=> Hydroxypyruvate + NADH + H+ (R01388, EC 1.1.1.81). Catalysed by glyoxylate/hydroxypyruvate/2-ketogluconate reductase: tkrA (ABD1_22440); glyoxylate/hydroxypyruvate reductase: ABD1_05480.
  Hydroxypyruvate => D-Glycerate. D-Glycerate + NADP+ <=> Hydroxypyruvate + NADPH + H+ (R01392, EC 1.1.1.79, 1.1.1.81). Catalysed by glyoxylate/hydroxypyruvate/2-ketogluconate reductase: tkrA; glyoxylate/hydroxypyruvate reductase: ABD1_05480.
  Glycine => Ammonia. Glycine + Tetrahydrofolate + NAD+ <=> 5,10-Methylenetetrahydrofolate + Ammonia + CO2 + NADH + H+ (R01221, EC 1.4.1.27). Catalysed by dihydrolipoyl dehydrogenase: acoD (ABD1_16950), lpd (ABD1_26510), lpd (ABD1_28750); glycine cleavage system H protein: gcvH (ABD1_15400).
  Glycolate <=> Glyoxylate. Glycolate + NADP+ <=> Glyoxylate + NADPH + H+ (R00465, EC 1.1.1.79). Catalysed by glyoxylate/hydroxypyruvate/2-ketogluconate reductase: tkrA; glyoxylate/hydroxypyruvate reductase: ABD1_05480.
  L-Glutamate => L-Glutamine. ATP + L-Glutamate + Ammonia <=> ADP + Orthophosphate + L-Glutamine (R00253, EC 6.3.1.2). Catalysed by glutamine synthetase: glnA (ABD1_23490).
  Hydroxypyruvate <=> 2-Hydroxy-3-oxopropanoate (R01394, EC 5.3.1.22). Catalysed by hydroxypyruvate isomerase: hyi (ABD1_05780).
  D-Glycerate <=> 2-Hydroxy-3-oxopropanoate. D-Glycerate + NAD+ <=> 2-Hydroxy-3-oxopropanoate + NADH + H+ (R01745, EC 1.1.1.60). Catalysed by 2-hydroxy-3-oxopropionate reductase: ABD1_18160.
  D-Glycerate <=> 2-Hydroxy-3-oxopropanoate. D-Glycerate + NADP+ <=> 2-Hydroxy-3-oxopropanoate + NADPH + H+ (R01747, EC 1.1.1.60). Catalysed by 2-hydroxy-3-oxopropionate reductase: ABD1_18160.
  D-Glycerate => 2-Phospho-D-glycerate. D-Glycerate + ATP <=> 2-Phospho-D-glycerate + ADP (R08572, EC 2.7.1.165). Catalysed by glycerate 2-kinase: ABD1_25950.
  Acetate => Acetyl-CoA. ATP + Acetate + CoA <=> AMP + Diphosphate + Acetyl-CoA (R00235, EC 6.2.1.1). Catalysed by acetyl-CoA synthetase: ABD1_01050, ABD1_21460, acs (ABD1_32040).
  4-Hydroxy-2-oxoglutarate <=> Pyruvate + Glyoxylate (R00470, EC 4.1.3.42). Catalysed by 2-dehydro-3-deoxyphosphogluconate aldolase / (4S)-4-hydroxy-2-oxoglutarate aldolase: eda (ABD1_04570).
  N-Formylderivatives => Formate. 10-Formyltetrahydrofolate + H2O <=> Formate + Tetrahydrofolate (R00944, EC 3.5.1.10). Catalysed by formyltetrahydrofolate deformylase: purU1 (ABD1_04220).
  N-Formylderivatives => Formate. L-Formylkynurenine + H2O <=> Formate + L-Kynurenine (R01959, EC 3.5.1.9). Catalysed by arylformamidase: ABD1_19780.
  meso-Tartaric acid <=> 2-Hydroxy-3-oxosuccinate. meso-Tartaric acid + NAD+ <=> 2-Hydroxy-3-oxosuccinate + NADH + H+ (R02545, EC 1.1.1.93). Catalysed by tartrate dehydrogenase/decarboxylase / D-malate dehydrogenase: ABD1_07990.
  (R,R)-Tartaric acid <=> 2-Hydroxy-3-oxosuccinate. (R,R)-Tartaric acid + NAD+ <=> 2-Hydroxy-3-oxosuccinate + NADH + H+ (R06180, EC 1.1.1.93). Catalysed by tartrate dehydrogenase/decarboxylase / D-malate dehydrogenase: ABD1_07990.

Modules complete in this genome
  Glyoxylate cycle (M00012)
